# Cardiolipin Biosynthesis CL(8:0/11:0/11:0/a-25:0) (SMP0226605)

Organism: Homo sapiens
Category: Metabolite Pathway / Metabolic

## Summary
Cardiolipin (CL) is an important component of the inner mitochondrial membrane where it constitutes about 20% of the total lipid composition. It is essential for the optimal function of numerous enzymes that are involved in mitochondrial energy metabolism (Wikipedia). Cardiolipin biosynthesis occurs mainly in the mitochondria, but there also exists an alternative synthesis route for CDP-diacylglycerol that takes place in the endoplasmic reticulum. This second route may supplement this pathway. All membrane-localized enzymes are coloured dark green in the image. First, dihydroxyacetone phosphate (or glycerone phosphate) from glycolysis is used by the cytosolic enzyme glycerol-3-phosphate dehydrogenase [NAD(+)] to synthesize sn-glycerol 3-phosphate. Second, the mitochondrial outer membrane enzyme glycerol-3-phosphate acyltransferase esterifies an acyl-group to the sn-1 position of sn-glycerol 3-phosphate to form 1-acyl-sn-glycerol 3-phosphate (lysophosphatidic acid or LPA). Third, the enzyme 1-acyl-sn-glycerol-3-phosphate acyltransferase converts LPA into phosphatidic acid (PA or 1,2-diacyl-sn-glycerol 3-phosphate) by esterifying an acyl-group to the sn-2 position of the glycerol backbone. PA is then transferred to the inner mitochondrial membrane to continue cardiolipin synthesis. Fourth, magnesium-dependent phosphatidate cytidylyltransferase catalyzes the conversion of PA into CDP-diacylglycerol. Fifth, CDP-diacylglycerol--glycerol-3-phosphate 3-phosphatidyltransferase synthesizes phosphatidylglycerophosphate (PGP). Sixth, phosphatidylglycerophosphatase and protein-tyrosine phosphatase dephosphorylates PGP to form phosphatidylglycerol (PG). Last, cardiolipin synthase catalyzes the synthesis of cardiolipin by transferring a phosphatidyl group from a second CDP-diacylglycerol to PG. It requires a divalent metal cation cofactor.

## Proteins
Glycerol-3-phosphate dehydrogenase [NAD(+)], cytoplasmic (GPD1, P21695); 1-Acyl-sn-glycerol-3-phosphate acyltransferase epsilon (AGPAT5, Q9NUQ2); Phosphatidate cytidylyltransferase 2 (CDS2, O95674); CDP-diacylglycerol--glycerol-3-phosphate 3-phosphatidyltransferase, mitochondrial (PGS1, Q32NB8); Phosphatidylglycerophosphatase and protein-tyrosine phosphatase 1 (PTPMT1, Q8WUK0); Cardiolipin synthase (CRLS1, Q9UJA2); Glycerol-3-phosphate acyltransferase

## Genes in the diagram
GPAM

## Metabolites
Coenzyme A; Cytidine monophosphate; Cytidine triphosphate; Dihydroxyacetone phosphate; Glycerol 3-phosphate; Hydrogen Ion; LysoPA(8:0/0:0); NAD; NADH; Octanoyl-CoA; PG(16:0/16:0); Phosphate; Pyrophosphate; Undecanoyl-CoA; Water

## Reactions among these elements
1. Dihydroxyacetone phosphate + NADH => Glycerol 3-phosphate + NAD; catalyst: Glycerol-3-phosphate dehydrogenase [NAD(+)], cytoplasmic (GPD1)
2. Octanoyl-CoA + Glycerol 3-phosphate => Coenzyme A + LysoPA(8:0/0:0); catalyst: Glycerol-3-phosphate acyltransferase (GPAM)

## References
PMID 16678169, PMID 21173190, PMID 22409430, PMID 16460752, PMID 24549054, PMID 7772607, PMID 14702039, PMID 17974005